Transport, extracellular in an organism or community that the file does not name (part 1 of 11)
Subsystem of iCHO3K_cho_prod_generic_unblocked (LewisLabUCSD/iCHO3K), a genome-scale metabolic model of an organism or community that the file does not name. It holds 1784 reactions and 316 genes.
The model file names no subsystems; reactions are grouped by the subsystem or pathway that their identifiers have in BiGG, VMH, KEGG or MetaCyc, so a group may be only a fragment of its pathway.

1. Transport of 11-Deoxycortisol, Extracellular
   11-deoxycortisol [cytosol] + atp c10h12n5o13p3 [cytosol] + h2o [cytosol] => 11-deoxycortisol [extracellular space] + adp c10h12n5o10p2 [cytosol] + H+ [cytosol] + phosphate [cytosol]
   Genes: 100682536

2. Transport of 11-Deoxycorticosterone, Extracellular
   11-deoxycorticosterone [cytosol] + atp c10h12n5o13p3 [cytosol] + h2o [cytosol] => 11-deoxycorticosterone [extracellular space] + adp c10h12n5o10p2 [cytosol] + H+ [cytosol] + phosphate [cytosol]
   Genes: 100682536

3. Facilitated Diffusion Through Uniport Octs Transporters into Extracellular Space
   1 3 diaminopropane c3h12n2 [cytosol] <=> 1 3 diaminopropane c3h12n2 [extracellular space]
   Genes: 100763203 or 100761164 or 100763775

4. Transport of 17Alpha-Hydroxypregnenolone, Extracellular
   17alpha-hydroxypregnenolone [cytosol] + atp c10h12n5o13p3 [cytosol] + h2o [cytosol] => 17alpha-hydroxypregnenolone [extracellular space] + adp c10h12n5o10p2 [cytosol] + H+ [cytosol] + phosphate [cytosol]
   Genes: 100682536

5. Transport of 17Alpha-Hydroxyprogesterone, Extracellular
   17alpha-hydroxyprogesterone [cytosol] + atp c10h12n5o13p3 [cytosol] + h2o [cytosol] => 17alpha-hydroxyprogesterone [extracellular space] + adp c10h12n5o10p2 [cytosol] + H+ [cytosol] + phosphate [cytosol]
   Genes: 100682536

6. Transport As Vitamin D
   1-alpha,25-dihydroxyvitamin d3 [extracellular space] => 1-alpha,25-dihydroxyvitamin d3 [cytosol]
   Genes: 100736552 or 100765055 or 100763971

7. N1-Methylnicotinamide transport
   1 methylnicotinamide c7h9n2o [cytosol] + atp c10h12n5o13p3 [cytosol] + h2o [cytosol] => 1 methylnicotinamide c7h9n2o [extracellular space] + adp c10h12n5o10p2 [cytosol] + H+ [cytosol] + phosphate [cytosol]
   Genes: 100682536

8. 24,25-Dihydroxyvitamin D2 transport from cytoplasm
   24r,25-dihyoxyvitamin d2 [cytosol] => 24r,25-dihyoxyvitamin d2 [extracellular space]

9. 24,25-Dihydroxyvitamin D3 transport from cytoplasm
   24r,25-dihydroxyvitamin d3 [cytosol] => 24r,25-dihydroxyvitamin d3 [extracellular space]

10. Xenobiotic transport
   2,4 dihydroxy nitrophenol [extracellular space] <=> 2,4 dihydroxy nitrophenol [cytosol]

11. 25-hydroxyvitamin D2 transport from cytoplasm
   25-hydroxyvitamin d2 [cytosol] <=> 25-hydroxyvitamin d2 [extracellular space]
   Genes: 100761226

12. 25-hydroxyvitamin D3 transport from cytoplasm
   25-hydroxyvitamin d3 [cytosol] <=> 25-hydroxyvitamin d3 [extracellular space]
   Genes: 100763450 or 100772030

13. 2-Hydroxyphenylacetate Proton Symport, Cytosol
   2-hydroxyphenylacetate [cytosol] + H+ [cytosol] <=> 2-hydroxyphenylacetate [extracellular space] + H+ [extracellular space]
   Genes: 100768407 or 100775004 or 100772122 or 100756769 or 100752961

14. 2-methylcitrate transport via diffusion
   2-methylcitrate [cytosol] <=> 2-methylcitrate [extracellular space]

15. Transport by Monocarboxylate Transporter-2 into Extracellular Space
   2-oxobutanoate [extracellular space] + H+ [extracellular space] <=> 2-oxobutanoate [cytosol] + H+ [cytosol]
   Genes: 100768407

16. 3, 4-Dihydroxymandelate Transport, Cytosol
   3,4-dihydroxymandelate [cytosol] <=> 3,4-dihydroxymandelate [extracellular space]
   Genes: 100756399 or 100755815

17. 3,4-Dihydroxyphenylethyleneglycol transport (diffusion)
   3,4-dihydroxyphenylethyleneglycol [cytosol] <=> 3,4-dihydroxyphenylethyleneglycol [extracellular space]

18. Transport of 3, 4-Dihydroxyphenylethanol via Passive Diffusion
   3,4-dihydroxyphenylethanol [extracellular space] <=> 3,4-dihydroxyphenylethanol [cytosol]

19. 3,4-Dihydroxy-L-phenylalanine transport
   3,4-dihydroxy-l-phenylalanine; L-Dopa [extracellular space] <=> 3,4-dihydroxy-l-phenylalanine; L-Dopa [cytosol]
   Genes: 100774015

20. Transport of 3-(4-hydroxyphenyl)pyruvate
   3-(4-hydroxyphenyl)pyruvate [extracellular space] <=> 3-(4-hydroxyphenyl)pyruvate [cytosol]
   Genes: 100762019

21. 3-amino-isobutyrate transport
   l-3-amino-isobutanoate [cytosol] => l-3-amino-isobutanoate [extracellular space]
   Genes: 100766093

22. Transport of 3-Hydroxy-Adipate, Extracellular
   3-Hydroxy-Adipate [cytosol] => 3-Hydroxy-Adipate [extracellular space]

23. 3MLDA extracellular transport via diffusion
   3-methylimidazoleacetic acid [cytosol] <=> 3-methylimidazoleacetic acid [extracellular space]

24. Transport of 3-methyl-2-oxobutanoate
   3-methyl-2-oxobutanoate [extracellular space] <=> 3-methyl-2-oxobutanoate [cytosol]

25. Transport 3-Methoxy-4-Hydroxymandelate, Extracellular
   3-methoxy-4-hydroxymandelate [cytosol] <=> 3-methoxy-4-hydroxymandelate [extracellular space]

26. xenobiotic transport
   4hdebrisoquine c [extracellular space] <=> 4hdebrisoquine c [cytosol]

27. Transport of 4-methyl-2-oxopentanoate
   4-methyl-2-oxopentanoate [extracellular space] <=> 4-methyl-2-oxopentanoate [cytosol]

28. 4-methylpentanal transport
   4-methylpentanal [cytosol] <=> 4-methylpentanal [extracellular space]

29. xenobiotic transport
   4mtolbutamide c [extracellular space] <=> 4mtolbutamide c [cytosol]

30. xenobiotic transport
   4-nitrophenyl sulfate [extracellular space] <=> 4-nitrophenyl sulfate [cytosol]

31. xenobiotic transport
   4-nitrophenol [extracellular space] <=> 4-nitrophenol [cytosol]

32. 4-Pyridoxal secretion
   4-pyridoxate [cytosol] + atp c10h12n5o13p3 [cytosol] + h2o [cytosol] => 4-pyridoxate [extracellular space] + adp c10h12n5o10p2 [cytosol] + H+ [cytosol] + phosphate [cytosol]

33. glucuronidated compound transport
   5alpha-dihydrotestosterone glucuronide [cytosol] + atp c10h12n5o13p3 [cytosol] + h2o [cytosol] => 5alpha-dihydrotestosterone glucuronide [extracellular space] + adp c10h12n5o10p2 [cytosol] + H+ [cytosol] + phosphate [cytosol]
   Genes: 100689208

34. sulfonated testosterone transport
   5alpha-dihydrotestosterone sulfate [cytosol] <=> 5alpha-dihydrotestosterone sulfate [extracellular space]

35. 5 alpha dihydrotesterone transport
   17beta-hydroxy-5alpha-androstan-3-one [extracellular space] <=> 17beta-hydroxy-5alpha-androstan-3-one [cytosol]

36. 5-hydroxy-L-tryptophan secretion via secretory vesicle (ATP driven)
   3 5-hydroxy-l-tryptophan [cytosol] + 2 atp c10h12n5o13p3 [cytosol] + 2 h2o [cytosol] => 3 5-hydroxy-l-tryptophan [extracellular space] + 2 adp c10h12n5o10p2 [cytosol] + 2 H+ [cytosol] + 2 phosphate [cytosol]
   Genes: 100755842 or 100774860

37. Transport of 5-S-methyl-5-thioadenosine
   5-methylthioadenosine [extracellular space] <=> 5-methylthioadenosine [cytosol]

38. 5-Methyltetrahydrofolate transport via receptor binding and protolysis
   5-methyltetrahydrofolate [extracellular space] <=> 5-methyltetrahydrofolate [cytosol]
   Genes: 100689330

39. 5-methyltetrahydrofolate transport via anion exchange
   5-methyltetrahydrofolate [extracellular space] + hydroxide ion ho [cytosol] <=> 5-methyltetrahydrofolate [cytosol] + hydroxide ion ho [extracellular space]
   Genes: 100689407

40. 5-formyltetrahydrofolate transport via anion exchange
   5-formyltetrahydrofolate [extracellular space] + hydroxide ion ho [cytosol] <=> 5-formyltetrahydrofolate [cytosol] + hydroxide ion ho [extracellular space]
   Genes: 100689407

41. Hydroxyprogesterone Transport, Antiport
   20alpha-hydroxyprogesterone [extracellular space] + hydroxide ion ho [cytosol] <=> 20alpha-hydroxyprogesterone [cytosol] + hydroxide ion ho [extracellular space]

42. hydroxyprogesterone transport
   20alpha-hydroxyprogesterone [extracellular space] <=> 20alpha-hydroxyprogesterone [cytosol]
   Genes: 100757656

43. folate transport via anion exchange
   folate [extracellular space] + hydroxide ion ho [cytosol] <=> folate [cytosol] + hydroxide ion ho [extracellular space]
   Genes: 100689407

44. Folate Transport by ABCa11
   atp c10h12n5o13p3 [cytosol] + folate [cytosol] + h2o [cytosol] => adp c10h12n5o10p2 [cytosol] + folate [extracellular space] + H+ [cytosol] + phosphate [cytosol]
   Genes: 100689208 or 100689220 or 100682535 or 100766754 or 100774121 or 100761503

45. Folate Transport by Oat1
   2-oxoglutarate [cytosol] + folate [extracellular space] + sodium [extracellular space] <=> 2-oxoglutarate [extracellular space] + folate [cytosol] + sodium [cytosol]
   Genes: 100755815

46. AKG transport via sodium symport
   2-oxoglutarate [extracellular space] + 3 sodium [extracellular space] <=> 2-oxoglutarate [cytosol] + 3 sodium [cytosol]
   Genes: 100750672

47. HMR 9623
   2-oxoglutarate [cytosol] + dehydroepiandrosterone sulfate [extracellular space] => 2-oxoglutarate [extracellular space] + dehydroepiandrosterone sulfate [cytosol]
   Genes: 100757046

48. Transport of Homovanillate by Oat3
   2-oxoglutarate [extracellular space] + homovanillate [cytosol] <=> 2-oxoglutarate [cytosol] + homovanillate [extracellular space]
   Genes: 100756399

49. HMR 9624
   2-oxoglutarate [cytosol] + estrone 3-sulfate [extracellular space] => 2-oxoglutarate [extracellular space] + estrone 3-sulfate [cytosol]
   Genes: 100757046

50. Transport of Kynurenic Acid
   2-oxoglutarate [cytosol] + 4-hydroxy-2-quinolinecarboxylic acid [extracellular space] <=> 2-oxoglutarate [extracellular space] + 4-hydroxy-2-quinolinecarboxylic acid [cytosol]
   Genes: 100755815 or 100756399

51. Oxoglutarate active transport
   2-oxoglutarate [extracellular space] + sodium [extracellular space] => 2-oxoglutarate [cytosol] + sodium [cytosol]
   Genes: 100769919 or 100756680

52. Major Facilitator(MFS) TCDB:2.A.1.13.1
   2-oxoglutarate [cytosol] + pyruvate [extracellular space] <=> pyruvate [cytosol] + 2-oxoglutarate [extracellular space]
   Genes: 100775004

53. 2-oxoglutarate/Acetate extracellular transport
   acetate [cytosol] + 2-oxoglutarate [extracellular space] <=> acetate [extracellular space] + 2-oxoglutarate [cytosol]
   Genes: 100775004

54. acetate reversible transport via proton symport
   acetate [extracellular space] + H+ [extracellular space] <=> acetate [cytosol] + H+ [cytosol]
   Genes: 100775004 or 100768407 or 100756769 or 100772122 or 100752961

55. Acetoacetate/Acetate extracellular transport
   acetate [extracellular space] + acetoacetate [cytosol] <=> acetate [cytosol] + acetoacetate [extracellular space]
   Genes: 100775004

56. 2-Hydroxybutyrate/Acetate extracellular transport
   2 hydroxybutyrate c4h7o3 [cytosol] + acetate [extracellular space] <=> 2 hydroxybutyrate c4h7o3 [extracellular space] + acetate [cytosol]
   Genes: 100775004

57. 2-hydroxybutyrate cotransport with proton
   2 hydroxybutyrate c4h7o3 [extracellular space] + H+ [extracellular space] <=> 2 hydroxybutyrate c4h7o3 [cytosol] + H+ [cytosol]
   Genes: 100768407 or 100775004 or 100772122 or 100756769

58. 2-Hydroxybutyrate/Acetoacetate extracellular transport
   2 hydroxybutyrate c4h7o3 [extracellular space] + acetoacetate [cytosol] <=> 2 hydroxybutyrate c4h7o3 [cytosol] + acetoacetate [extracellular space]
   Genes: 100775004

59. 2-Hydroxybutyrate/pyruvate extracellular transport
   2 hydroxybutyrate c4h7o3 [cytosol] + pyruvate [extracellular space] <=> 2 hydroxybutyrate c4h7o3 [extracellular space] + pyruvate [cytosol]
   Genes: 100775004

60. 2-Hydroxybutyrate/Formate extracellular transport
   2 hydroxybutyrate c4h7o3 [cytosol] + formate [extracellular space] <=> 2 hydroxybutyrate c4h7o3 [extracellular space] + formate [cytosol]
   Genes: 100775004

61. 2-Hydroxybutyrate/Propionate extracellular transport
   2 hydroxybutyrate c4h7o3 [cytosol] + propionate (n-c3:0) [extracellular space] <=> 2 hydroxybutyrate c4h7o3 [extracellular space] + propionate (n-c3:0) [cytosol]
   Genes: 100775004

62. 2-Hydroxybutyrate/Lactate extracellular transport
   2 hydroxybutyrate c4h7o3 [cytosol] + (s)-lactate [extracellular space] <=> 2 hydroxybutyrate c4h7o3 [extracellular space] + (s)-lactate [cytosol]
   Genes: 100775004

63. 2-Hydroxybutyrate/Butyrate extracellular transport
   2 hydroxybutyrate c4h7o3 [cytosol] + butyrate (n-c4:0) [extracellular space] <=> 2 hydroxybutyrate c4h7o3 [extracellular space] + butyrate (n-c4:0) [cytosol]
   Genes: 100775004

64. 2-Hydroxybutyrate/retinoate extracellular transport
   2 hydroxybutyrate c4h7o3 [cytosol] + retinoate [extracellular space] <=> 2 hydroxybutyrate c4h7o3 [extracellular space] + retinoate [cytosol]
   Genes: 100775004

65. 2-oxoglutarate/2-hydroxybutyrate extracellular transport
   2 hydroxybutyrate c4h7o3 [cytosol] + 2-oxoglutarate [extracellular space] <=> 2 hydroxybutyrate c4h7o3 [extracellular space] + 2-oxoglutarate [cytosol]
   Genes: 100775004

66. 3-hydroxybutyrate/2-hydroxybutyrate extracellular transport
   2 hydroxybutyrate c4h7o3 [cytosol] + (r)-3-hydroxybutanoate [extracellular space] <=> 2 hydroxybutyrate c4h7o3 [extracellular space] + (r)-3-hydroxybutanoate [cytosol]
   Genes: 100775004

67. (R)-3-Hydroxybutanoate transport via H+ symport
   (r)-3-hydroxybutanoate [extracellular space] + H+ [extracellular space] <=> (r)-3-hydroxybutanoate [cytosol] + H+ [cytosol]

68. Major Facilitator(MFS) TCDB:2.A.1.13.1
   pyruvate [extracellular space] + (r)-3-hydroxybutanoate [cytosol] <=> pyruvate [cytosol] + (r)-3-hydroxybutanoate [extracellular space]
   Genes: 100775004

69. 2-oxoglutarate/3-hydroxybutyrate extracellular transport
   2-oxoglutarate [extracellular space] + (r)-3-hydroxybutanoate [cytosol] <=> 2-oxoglutarate [cytosol] + (r)-3-hydroxybutanoate [extracellular space]
   Genes: 100775004

70. 2-oxoglutarate/Formate extracellular transport
   2-oxoglutarate [extracellular space] + formate [cytosol] <=> 2-oxoglutarate [cytosol] + formate [extracellular space]
   Genes: 100775004

71. 2-oxoglutarate/Propionate extracellular transport
   2-oxoglutarate [extracellular space] + propionate (n-c3:0) [cytosol] <=> 2-oxoglutarate [cytosol] + propionate (n-c3:0) [extracellular space]
   Genes: 100775004

72. 2-oxoglutarate/Acetoacetate extracellular transport
   acetoacetate [cytosol] + 2-oxoglutarate [extracellular space] <=> acetoacetate [extracellular space] + 2-oxoglutarate [cytosol]
   Genes: 100775004

73. acetoacetate transport via proton symport
   acetoacetate [extracellular space] + H+ [extracellular space] <=> acetoacetate [cytosol] + H+ [cytosol]
   Genes: 100775004 or 100768407 or 100756769 or 100772122 or 100752961

74. Acetoacetate/Pyruvate extracellular transport
   acetoacetate [cytosol] + pyruvate [extracellular space] <=> acetoacetate [extracellular space] + pyruvate [cytosol]
   Genes: 100775004

75. Acetoacetate/formate extracellular transport
   acetoacetate [cytosol] + formate [extracellular space] <=> acetoacetate [extracellular space] + formate [cytosol]
   Genes: 100775004

76. Acetoacetate/Pyruvate extracellular transport
   acetoacetate [cytosol] + propionate (n-c3:0) [extracellular space] <=> acetoacetate [extracellular space] + propionate (n-c3:0) [cytosol]
   Genes: 100775004

77. Acetoacetate/lactate extracellular transport
   acetoacetate [cytosol] + (s)-lactate [extracellular space] <=> acetoacetate [extracellular space] + (s)-lactate [cytosol]
   Genes: 100775004

78. Acetoacetate/retinoate extracellular transport
   acetoacetate [cytosol] + retinoate [extracellular space] <=> acetoacetate [extracellular space] + retinoate [cytosol]
   Genes: 100775004

79. Butyrate/Acetoacetate extracellular transport
   acetoacetate [extracellular space] + butyrate (n-c4:0) [cytosol] <=> acetoacetate [cytosol] + butyrate (n-c4:0) [extracellular space]
   Genes: 100775004

80. 3-hydroxybutyrate/Acetoacetate extracellular transport
   acetoacetate [extracellular space] + (r)-3-hydroxybutanoate [cytosol] <=> acetoacetate [cytosol] + (r)-3-hydroxybutanoate [extracellular space]
   Genes: 100775004

81. Acetate/3-hydroxybutyrate extracellular transport
   acetate [extracellular space] + (r)-3-hydroxybutanoate [cytosol] <=> acetate [cytosol] + (r)-3-hydroxybutanoate [extracellular space]
   Genes: 100775004

82. Major Facilitator(MFS) TCDB:2.A.1.13.1
   acetate [cytosol] + pyruvate [extracellular space] <=> acetate [extracellular space] + pyruvate [cytosol]
   Genes: 100775004

83. Active transport
   sodium [extracellular space] + acetate [extracellular space] => sodium [cytosol] + acetate [cytosol]

84. Acetate/formate extracellular transport
   acetate [extracellular space] + formate [cytosol] <=> acetate [cytosol] + formate [extracellular space]
   Genes: 100775004

85. Acetate/Propionate extracellular transport
   acetate [extracellular space] + propionate (n-c3:0) [cytosol] <=> acetate [cytosol] + propionate (n-c3:0) [extracellular space]
   Genes: 100775004

86. Acetate/Lactate extracellular transport
   acetate [extracellular space] + (s)-lactate [cytosol] <=> acetate [cytosol] + (s)-lactate [extracellular space]
   Genes: 100775004

87. Acetate/Butyrate extracellular transport
   acetate [extracellular space] + butyrate (n-c4:0) [cytosol] <=> acetate [cytosol] + butyrate (n-c4:0) [extracellular space]
   Genes: 100775004

88. Acetate/retinoate extracellular transport
   acetate [extracellular space] + retinoate [cytosol] <=> acetate [cytosol] + retinoate [extracellular space]
   Genes: 100775004

89. retinoic acid transport
   retinoate [cytosol] <=> retinoate [extracellular space]

90. Major Facilitator(MFS) TCDB:2.A.1.13.1
   pyruvate [extracellular space] + retinoate [cytosol] <=> pyruvate [cytosol] + retinoate [extracellular space]
   Genes: 100775004

91. Pyruvate Transport by Smct1
   sodium [extracellular space] + pyruvate [extracellular space] <=> sodium [cytosol] + pyruvate [cytosol]
   Genes: 100773217

92. pyruvate reversible transport via proton symport
   H+ [extracellular space] + pyruvate [extracellular space] <=> H+ [cytosol] + pyruvate [cytosol]
   Genes: 100772122 or 100768407 or 100775004

93. pyruvate transport via sodium symport
   2 sodium [extracellular space] + pyruvate [extracellular space] <=> 2 sodium [cytosol] + pyruvate [cytosol]
   Genes: 100773217 or 100760313

94. Major Facilitator (Mfs) Tcdb:2.A.1.13.1
   formate [cytosol] + pyruvate [extracellular space] <=> formate [extracellular space] + pyruvate [cytosol]
   Genes: 100775004

95. Formate/Propionate extracellular transport
   formate [extracellular space] + propionate (n-c3:0) [cytosol] <=> formate [cytosol] + propionate (n-c3:0) [extracellular space]
   Genes: 100775004

96. chloride transport via formate countertransport
   chloride [extracellular space] + 2 formate [cytosol] => chloride [cytosol] + 2 formate [extracellular space]
   Genes: 100755962 or 100760402 or 100757917

97. Betaine Transport by Bgt
   chloride [extracellular space] + glycine betaine [extracellular space] + 2 sodium [extracellular space] <=> chloride [cytosol] + glycine betaine [cytosol] + 2 sodium [cytosol]
   Genes: 100760123

98. Dopamine reversible transport in via sodium symport (1:2)
   dopaminium(1+) [extracellular space] + 2 sodium [extracellular space] + chloride [extracellular space] <=> dopaminium(1+) [cytosol] + 2 sodium [cytosol] + chloride [cytosol]
   Genes: 100773003 or 100774258

99. GABA Transport by Bgt
   4-aminobutanoate [extracellular space] + chloride [extracellular space] + sodium [extracellular space] <=> 4-aminobutanoate [cytosol] + chloride [cytosol] + sodium [cytosol]
   Genes: 100752445

100. 4-aminobutyrate reversible transport in via proton symport
   4-aminobutanoate [extracellular space] + H+ [extracellular space] <=> 4-aminobutanoate [cytosol] + H+ [cytosol]
   Genes: 100765800 or 100766093

101. 4-aminobutyrate reversible transport in via sodium symport (1:2)
   4-aminobutanoate [extracellular space] + 2 sodium [extracellular space] <=> 4-aminobutanoate [cytosol] + 2 sodium [cytosol]
   Genes: 100760370 or 100752493 or 100752749 or 100752445

102. GABA secretion via secretory vesicle (ATP driven)
   3 4-aminobutanoate [cytosol] + atp c10h12n5o13p3 [cytosol] + h2o [cytosol] => 3 4-aminobutanoate [extracellular space] + adp c10h12n5o10p2 [cytosol] + H+ [cytosol] + phosphate [cytosol]
   Genes: 100760747

103. HMR 9604
   4-aminobutanoate [extracellular space] + 2 chloride [extracellular space] + 3 sodium [extracellular space] => 4-aminobutanoate [cytosol] + 2 chloride [cytosol] + 3 sodium [cytosol]
   Genes: 100752445

104. glycine reversible transport via sodium and chloride symport (2:1:1)
   chloride [extracellular space] + glycine [extracellular space] + 2 sodium [extracellular space] <=> chloride [cytosol] + glycine [cytosol] + 2 sodium [cytosol]
   Genes: (100762871 and 100772257) or (100762871 and 100772552) or 100774471

105. glycine reversible transport via sodium and chloride symport (3:1:1)
   chloride [extracellular space] + glycine [extracellular space] + 3 sodium [extracellular space] <=> chloride [cytosol] + glycine [cytosol] + 3 sodium [cytosol]
   Genes: 100761450

106. bicarbonate transport (Cl-/HCO3- exchange)
   chloride [cytosol] + bicarbonate [extracellular space] <=> chloride [extracellular space] + bicarbonate [cytosol]
   Genes: 100762427 or 100755180 or 100767310

107. choline, sodium cotransport
   choline c5h14no [extracellular space] + chloride [extracellular space] + sodium [extracellular space] => choline c5h14no [cytosol] + chloride [cytosol] + sodium [cytosol]
   Genes: 100764885

108. Choline uniport
   choline c5h14no [extracellular space] + H+ [cytosol] <=> choline c5h14no [cytosol] + H+ [extracellular space]
   Genes: 100761164 or 100757777

109. K+-Cl- cotransporter (NH4+)
   chloride [extracellular space] + ammonium [extracellular space] <=> chloride [cytosol] + ammonium [cytosol]
   Genes: 100751159 or 100764745 or 100771685 or 100768413

110. K+-Cl- cotransport
   chloride [extracellular space] + potassium [extracellular space] <=> chloride [cytosol] + potassium [cytosol]
   Genes: 100764745 or 100768413 or 100771685 or 100751159

111. Methionine Transport by B0At3
   chloride [extracellular space] + l-methionine [extracellular space] + sodium [extracellular space] <=> chloride [cytosol] + l-methionine [cytosol] + sodium [cytosol]
   Genes: 100762871 or 100751194

112. bicarbonate transport (HCl/NaHCO3 exchange)
   chloride [cytosol] + H+ [cytosol] + bicarbonate [extracellular space] + sodium [extracellular space] <=> chloride [extracellular space] + H+ [extracellular space] + bicarbonate [cytosol] + sodium [cytosol]

113. chloride transport via formate countertransport (2:1)
   2 chloride [extracellular space] + formate [cytosol] => 2 chloride [cytosol] + formate [extracellular space]
   Genes: 100760402

114. bicarbonate transport (HCl/NaHCO3 exchange) (2 HCO3)
   chloride [cytosol] + H+ [cytosol] + 2 bicarbonate [extracellular space] + sodium [extracellular space] <=> chloride [extracellular space] + H+ [extracellular space] + 2 bicarbonate [cytosol] + sodium [cytosol]
   Genes: 100773077 or 100766143

115. chloride transport via bicarbonate countertransport (2:1)
   2 chloride [extracellular space] + bicarbonate [cytosol] => 2 chloride [cytosol] + bicarbonate [extracellular space]
   Genes: 100757051 or 100760402

116. Na+-K+-Cl- cotransport (NH4+)
   2 chloride [extracellular space] + sodium [extracellular space] + ammonium [extracellular space] <=> 2 chloride [cytosol] + sodium [cytosol] + ammonium [cytosol]
   Genes: 100761861 or 100769027

117. Na+-K+-Cl- cotransport
   2 chloride [extracellular space] + potassium [extracellular space] + sodium [extracellular space] <=> 2 chloride [cytosol] + potassium [cytosol] + sodium [cytosol]
   Genes: 100761861 or 100769027

118. Norepinephrine reversible transport in via sodium symport (1:2)
   2 sodium [extracellular space] + norepinephrine [extracellular space] + chloride [extracellular space] <=> 2 sodium [cytosol] + norepinephrine [cytosol] + chloride [cytosol]
   Genes: 100773003 or 100774258

119. sulfate transport via chloride countertransport (2:2)
   2 chloride [cytosol] + sulfate [extracellular space] => 2 chloride [extracellular space] + sulfate [cytosol]
   Genes: 103159861 or 100762932 or 100767475 or 100764091 or 100756633 or 100757714

120. chloride transport via bicarbonate countertransport
   chloride [extracellular space] + 2 bicarbonate [cytosol] => chloride [cytosol] + 2 bicarbonate [extracellular space]
   Genes: 100760402

121. sulfate transport via chloride countertransport (2:1)
   chloride [cytosol] + 2 sulfate [extracellular space] => chloride [extracellular space] + 2 sulfate [cytosol]
   Genes: 100760402

122. chloride transport via iodide countertransport
   chloride [extracellular space] + 2 iodide [cytosol] => chloride [cytosol] + 2 iodide [extracellular space]
   Genes: 100757917

123. transport of L-Alanine into the intestinal cells by ATB0 transporter
   l-alanine [extracellular space] + chloride [extracellular space] + 2 sodium [extracellular space] <=> l-alanine [cytosol] + chloride [cytosol] + 2 sodium [cytosol]
   Genes: (100762871 and 100772257) or (100762871 and 100772552) or 100751194

124. L-alanine/glutamine reversible exchange
   l-alanine [extracellular space] + l-glutamine [cytosol] <=> l-alanine [cytosol] + l-glutamine [extracellular space]
   Genes: 100769905 and 100689315

125. L-alanine/glycine reversible exchange
   l-alanine [extracellular space] + glycine [cytosol] <=> l-alanine [cytosol] + glycine [extracellular space]
   Genes: 100769905 and 100689315

126. Transport of Alanine via Pat4
   l-alanine [extracellular space] <=> l-alanine [cytosol]
   Genes: 100752115

127. L-alanine reversible transport via proton symport
   l-alanine [extracellular space] + H+ [extracellular space] <=> l-alanine [cytosol] + H+ [cytosol]
   Genes: 100765800 or 100766093 or 100759799

128. Alanine transport (Na, H coupled)
   l-alanine [extracellular space] + H+ [cytosol] + sodium [extracellular space] <=> l-alanine [cytosol] + H+ [extracellular space] + sodium [cytosol]
   Genes: 100767098

129. L-alanine/L-asparagine Na-dependent exchange (Asn-L in)
   l-alanine [cytosol] + l-asparagine [extracellular space] + sodium [extracellular space] => l-alanine [extracellular space] + l-asparagine [cytosol] + sodium [cytosol]
   Genes: 100763902

130. L-alanine/L-asparagine Na-dependent exchange (Ala-L in)
   l-alanine [extracellular space] + l-asparagine [cytosol] + sodium [extracellular space] => l-alanine [cytosol] + l-asparagine [extracellular space] + sodium [cytosol]
   Genes: 100763902

131. L-alanine/L-cysteine Na-dependent exchange (Cys-L in)
   l-alanine [cytosol] + l-cysteine [extracellular space] + sodium [extracellular space] => l-alanine [extracellular space] + l-cysteine [cytosol] + sodium [cytosol]
   Genes: 100763902

132. L-alanine/L-cysteine Na-dependent exchange (Ala-L in)
   l-alanine [extracellular space] + l-cysteine [cytosol] + sodium [extracellular space] => l-alanine [cytosol] + l-cysteine [extracellular space] + sodium [cytosol]
   Genes: 100689351 or 100763902

133. L-alanine/L-glutamine Na-dependent exchange (Gln-L in)
   l-alanine [cytosol] + l-glutamine [extracellular space] + sodium [extracellular space] => l-alanine [extracellular space] + l-glutamine [cytosol] + sodium [cytosol]
   Genes: 100763902

134. L-alanine/L-glutamine Na-dependent exchange (Ala-L in)
   l-alanine [extracellular space] + l-glutamine [cytosol] + sodium [extracellular space] => l-alanine [cytosol] + l-glutamine [extracellular space] + sodium [cytosol]
   Genes: 100763902

135. L-alanine/L-serine Na-dependent exchange (Ser-L in)
   l-alanine [cytosol] + sodium [extracellular space] + l-serine [extracellular space] => l-alanine [extracellular space] + sodium [cytosol] + l-serine [cytosol]
   Genes: 100763902

136. L-alanine/L-serine Na-dependent exchange (Ala-L in)
   l-alanine [extracellular space] + sodium [extracellular space] + l-serine [cytosol] => l-alanine [cytosol] + sodium [cytosol] + l-serine [extracellular space]
   Genes: 100763902

137. L-alanine/L-threonine Na-dependent exchange (Thr-L in)
   l-alanine [cytosol] + sodium [extracellular space] + l-threonine [extracellular space] => l-alanine [extracellular space] + sodium [cytosol] + l-threonine [cytosol]
   Genes: 100763902

138. Alanine-Sodium symporter
   l-alanine [extracellular space] + sodium [extracellular space] => l-alanine [cytosol] + sodium [cytosol]
   Genes: 100769511 or 100689188 or 100769795

139. Amino Acid-Polyamine-Organocation (APC) TCDB:2.A.3.8.1
   l-alanine [extracellular space] + l-serine [cytosol] <=> l-alanine [cytosol] + l-serine [extracellular space]
   Genes: 100689315 and 100769905

140. Amino Acid-Polyamine-Organocation (APC) TCDB:2.A.3.8.1
   l-alanine [extracellular space] + l-methionine [cytosol] <=> l-alanine [cytosol] + l-methionine [extracellular space]
   Genes: 100689315 and 100769905

141. Amino Acid-Polyamine-Organocation (APC) TCDB:2.A.3.8.1
   l-alanine [extracellular space] + l-tryptophan [cytosol] <=> l-alanine [cytosol] + l-tryptophan [extracellular space]
   Genes: 100768667

142. Amino Acid-Polyamine-Organocation (APC) TCDB:2.A.3.8.1
   l-alanine [extracellular space] + l-phenylalanine [cytosol] <=> l-alanine [cytosol] + l-phenylalanine [extracellular space]
   Genes: 100689315 and 100770731

143. Amino Acid-Polyamine-Organocation (APC) TCDB:2.A.3.8.1
   l-alanine [extracellular space] + l-tyrosine [cytosol] <=> l-alanine [cytosol] + l-tyrosine [extracellular space]
   Genes: 100768667

144. Amino Acid-Polyamine-Organocation (APC) TCDB:2.A.3.8.1
   l-alanine [extracellular space] + l-cysteine [cytosol] <=> l-alanine [cytosol] + l-cysteine [extracellular space]
   Genes: 100689315 and 100769905

145. Amino Acid-Polyamine-Organocation (APC) TCDB:2.A.3.8.1
   l-alanine [extracellular space] + l-leucine [cytosol] <=> l-alanine [cytosol] + l-leucine [extracellular space]
   Genes: 100768667

146. Amino Acid-Polyamine-Organocation (APC) TCDB:2.A.3.8.1
   l-alanine [extracellular space] + l-proline [cytosol] <=> l-alanine [cytosol] + l-proline [extracellular space]
   Genes: 100768667

147. Amino Acid-Polyamine-Organocation (APC) TCDB:2.A.3.8.1
   l-alanine [extracellular space] + l-asparagine [cytosol] <=> l-alanine [cytosol] + l-asparagine [extracellular space]
   Genes: 100768667

148. Amino Acid-Polyamine-Organocation (APC) TCDB:2.A.3.8.1
   l-alanine [extracellular space] + l-valine [cytosol] <=> l-alanine [cytosol] + l-valine [extracellular space]
   Genes: 100689315 and 100769905

149. Amino Acid-Polyamine-Organocation (APC) TCDB:2.A.3.8.1
   l-alanine [extracellular space] + l-threonine [cytosol] <=> l-alanine [cytosol] + l-threonine [extracellular space]
   Genes: 100689315 and 100769905

150. Amino Acid-Polyamine-Organocation (APC) TCDB:2.A.3.8.1
   l-alanine [extracellular space] + l-homoserine [cytosol] <=> l-alanine [cytosol] + l-homoserine [extracellular space]
   Genes: 100768667

151. Amino Acid-Polyamine-Organocation (APC) TCDB:2.A.3.8.1
   l-alanine [extracellular space] + l-isoleucine [cytosol] <=> l-alanine [cytosol] + l-isoleucine [extracellular space]
   Genes: 100768667

152. Y+LAT2 Utilized transport
   l-alanine [cytosol] + l-methionine [extracellular space] + sodium [extracellular space] => l-alanine [extracellular space] + l-methionine [cytosol] + sodium [cytosol]
   Genes: 100760403 and 100689315

153. L-alanine/L-threonine Na-dependent exchange (Ala-L in)
   l-alanine [extracellular space] + sodium [extracellular space] + l-threonine [cytosol] => l-alanine [cytosol] + sodium [cytosol] + l-threonine [extracellular space]
   Genes: 100763902

154. Y+LAT2 Utilized transport
   l-alanine [cytosol] + sodium [extracellular space] + l-tryptophan [extracellular space] => l-alanine [extracellular space] + sodium [cytosol] + l-tryptophan [cytosol]
   Genes: 100760403 and 100689315

155. Y+LAT2 Utilized transport
   l-alanine [extracellular space] + l-methionine [cytosol] + sodium [extracellular space] => l-alanine [cytosol] + l-methionine [extracellular space] + sodium [cytosol]
   Genes: 100760403 and 100689315

156. Y+LAT2 Utilized transport
   l-alanine [cytosol] + sodium [extracellular space] + l-phenylalanine [extracellular space] => l-alanine [extracellular space] + sodium [cytosol] + l-phenylalanine [cytosol]
   Genes: 100760403 and 100689315

157. Y+LAT2 Utilized transport
   l-alanine [extracellular space] + sodium [extracellular space] + l-tryptophan [cytosol] => l-alanine [cytosol] + sodium [cytosol] + l-tryptophan [extracellular space]
   Genes: 100760403 and 100689315

158. Y+LAT2 Utilized transport
   l-alanine [cytosol] + sodium [extracellular space] + l-tyrosine [extracellular space] => l-alanine [extracellular space] + sodium [cytosol] + l-tyrosine [cytosol]
   Genes: 100760403 and 100689315

159. Y+LAT2 Utilized transport
   l-alanine [extracellular space] + sodium [extracellular space] + l-phenylalanine [cytosol] => l-alanine [cytosol] + sodium [cytosol] + l-phenylalanine [extracellular space]
   Genes: 100760403 and 100689315

160. Y+LAT2 Utilized transport
   l-alanine [cytosol] + l-leucine [extracellular space] + sodium [extracellular space] => l-alanine [extracellular space] + l-leucine [cytosol] + sodium [cytosol]
   Genes: 100760403 and 100689315

161. Y+LAT2 Utilized transport
   l-alanine [extracellular space] + sodium [extracellular space] + l-tyrosine [cytosol] => l-alanine [cytosol] + sodium [cytosol] + l-tyrosine [extracellular space]
   Genes: 100760403 and 100689315

162. Y+LAT2 Utilized transport
   l-alanine [cytosol] + sodium [extracellular space] + l-proline [extracellular space] => l-alanine [extracellular space] + sodium [cytosol] + l-proline [cytosol]
   Genes: 100760403 and 100689315

163. Y+LAT2 Utilized transport
   l-alanine [extracellular space] + l-leucine [cytosol] + sodium [extracellular space] => l-alanine [cytosol] + l-leucine [extracellular space] + sodium [cytosol]
   Genes: 100760403 and 100689315

164. Y+LAT2 Utilized transport
   l-alanine [cytosol] + sodium [extracellular space] + l-valine [extracellular space] => l-alanine [extracellular space] + sodium [cytosol] + l-valine [cytosol]
   Genes: 100760403 and 100689315

165. Y+LAT2 Utilized transport
   l-alanine [extracellular space] + sodium [extracellular space] + l-proline [cytosol] => l-alanine [cytosol] + sodium [cytosol] + l-proline [extracellular space]
   Genes: 100760403 and 100689315

166. Y+LAT2 Utilized transport
   l-alanine [cytosol] + l-homoserine [extracellular space] + sodium [extracellular space] => l-alanine [extracellular space] + l-homoserine [cytosol] + sodium [cytosol]
   Genes: 100760403 and 100689315

167. Y+LAT2 Utilized transport
   l-alanine [extracellular space] + sodium [extracellular space] + l-valine [cytosol] => l-alanine [cytosol] + sodium [cytosol] + l-valine [extracellular space]
   Genes: 100760403 and 100689315

168. Y+LAT2 Utilized transport
   l-alanine [cytosol] + l-isoleucine [extracellular space] + sodium [extracellular space] => l-alanine [extracellular space] + l-isoleucine [cytosol] + sodium [cytosol]
   Genes: 100760403 and 100689315

169. Y+LAT2 Utilized transport
   l-alanine [extracellular space] + l-homoserine [cytosol] + sodium [extracellular space] => l-alanine [cytosol] + l-homoserine [extracellular space] + sodium [cytosol]
   Genes: 100760403 and 100689315

170. Amino Acid-Polyamine-Organocation (APC) TCDB:2.A.3.8.15
   l-alanine [cytosol] + l-lysinium(1+) [extracellular space] => l-alanine [extracellular space] + l-lysinium(1+) [cytosol]
   Genes: (100760403 or 100759612) and 100689315

171. Y+LAT2 Utilized transport
   l-alanine [extracellular space] + l-isoleucine [cytosol] + sodium [extracellular space] => l-alanine [cytosol] + l-isoleucine [extracellular space] + sodium [cytosol]
   Genes: 100760403 and 100689315

172. Amino Acid-Polyamine-Organocation (APC) TCDB:2.A.3.8.15
   l-alanine [cytosol] + l-argininium(1+) [extracellular space] => l-alanine [extracellular space] + l-argininium(1+) [cytosol]
   Genes: (100760403 or 100759612) and 100689315

173. Y+LAT2 Utilized transport
   l-alanine [extracellular space] + l-lysinium(1+) [cytosol] + sodium [extracellular space] => l-alanine [cytosol] + l-lysinium(1+) [extracellular space] + sodium [cytosol]
   Genes: 100760403 and 100689315

174. Amino Acid-Polyamine-Organocation (APC) TCDB:2.A.3.8.15
   l-alanine [cytosol] + l-histidine [extracellular space] => l-alanine [extracellular space] + l-histidine [cytosol]
   Genes: (100760403 or 100759612) and 100689315

175. Y+LAT2 Utilized transport
   l-alanine [extracellular space] + l-argininium(1+) [cytosol] + sodium [extracellular space] => l-alanine [cytosol] + l-argininium(1+) [extracellular space] + sodium [cytosol]
   Genes: 100760403 and 100689315

176. Amino Acid-Polyamine-Organocation (APC) TCDB:2.A.3.8.15
   l-alanine [cytosol] + l-citrulline [extracellular space] => l-alanine [extracellular space] + l-citrulline [cytosol]
   Genes: (100760403 or 100759612) and 100689315

177. Y+LAT2 Utilized transport
   l-alanine [extracellular space] + sodium [extracellular space] + ornithine [cytosol] => l-alanine [cytosol] + sodium [cytosol] + ornithine [extracellular space]
   Genes: 100760403 and 100689315

178. transport of L-Cystine into the cell in exchange for L-Alanine by b0,+AT transporter at the apical surfaces of the membranes of small intestine and renal cells.
   l-cystine [extracellular space] + l-alanine [cytosol] => l-cystine [cytosol] + l-alanine [extracellular space]
   Genes: 100759612 and 100765887